One subsystem of Parageobacillus thermoglucosidasius NCIMB 11955 genome-scale model (HaijiaoShi/BIM), a genome-scale metabolic model of Parageobacillus thermoglucosidasius: 49 reactions and 46 genes.

1. Fe2+:oxygen oxidoreductase, EC 1.16.3.1
   4 Fe2+ + Oxygen + 4 H+ => 2 H2O + 4 Fe3+  (cytosol)
   Genes: G_RTMO03707

2. succinyl-CoA:glycine C-succinyltransferase (decarboxylating), EC 2.3.1.37
   Succinyl-CoA + Glycine + H+ => CoA + CO2 + 5-Aminolevulinate  (cytosol)
   Genes: G_RTMO01321

3. 5-aminolevulinate hydro-lyase (adding 5-aminolevulinate and cyclizing, EC 4.2.1.24
   2 5-Aminolevulinate => 2 H2O + Porphobilinogen + H+  (cytosol)
   Genes: G_RTMO03022

4. porphobilinogen ammonia-lyase (polymerizing), EC 2.5.1.61, 4.3.1.8
   H2O + 4 Porphobilinogen => 4 Ammonium + Hydroxymethylbilane  (cytosol)
   Genes: G_RTMO03024

5. Hydroxymethylbilane hydro-lyase(cyclizing), EC 4.2.1.75
   Hydroxymethylbilane => H2O + Uroporphyrinogen  (cytosol)
   Genes: G_RTMO01796 or G_RTMO03023

6. S-adenosyl-L-methionine:uroporphyrin-III C-methyltransferase, EC 2.1.1.107
   2 S-Adenosyl-L-methionine + Uroporphyrinogen => 2 S-Adenosyl-L-homocysteine + Precorrin + 2 H+  (cytosol)
   Genes: G_RTMO02148 or G_RTMO00595 or G_RTMO02950

7. S-adenosyl-L-methionine:precorrin-4 C20-methyltransferase, EC 2.1.1.130
   S-Adenosyl-L-methionine + Precorrin + 7 H+ => Precorrin 3A + S-Adenosyl-L-homocysteine  (cytosol)
   Genes: G_RTMO02154

8. cobalt-factor III methyltransferase, EC 2.1.1.272
   Precorrin 3A + S-Adenosyl-L-methionine => Precorrin 4 + S-Adenosyl-L-homocysteine + H+  (cytosol)
   Genes: G_RTMO06177

9. S-adenosyl-L-methionine:precorrin-4 C11 methyltransferase, EC 2.1.1.133
   Precorrin 4 + S-Adenosyl-L-methionine => Precorrin 5 + S-Adenosyl-L-homocysteine + H+  (cytosol)
   Genes: G_RTMO02153

10. sirohydrochlorin cobaltochelatase, EC 4.99.1.3
   Precorrin 5 + Cobalt <=> 2 H+ + Cobalt-precorrin 5  (cytosol)
   Genes: G_RTMO06178

11. cobalt-precorrin 5A acylhydrolase, EC 3.7.1.12
   H2O + Cobalt-precorrin 5 => Acetaldehyde + Cobalt-precorrin 5B  (cytosol)
   Genes: G_RTMO06179

12. cobalt-precorrin-6A synthase, EC 2.1.1.195
   S-Adenosyl-L-methionine + Cobalt-precorrin 5B => S-Adenosyl-L-homocysteine + Cobalt-precorrin 6A  (cytosol)
   Genes: G_RTMO06180

13. precorrin-6x reductase, EC 1.3.1.106
   NADH + H+ + Cobalt-precorrin 6A => NAD+ + Cobalt-precorrin 6B  (cytosol)
   Genes: G_RTMO06181

14. precorrin-6 methyltransferase, EC 2.1.1.132
   2 S-Adenosyl-L-methionine + Cobalt-precorrin 6B => CO2 + 2 S-Adenosyl-L-homocysteine + 2 H+ + Cobalt-precorrin-8  (cytosol)
   Genes: G_RTMO06182

15. precorrin-8 11,12-methylmutase, EC 5.4.99.60
   Cobalt-precorrin-8 => Cobyrinate  (cytosol)
   Genes: G_RTMO06183

16. cobyrinate a,c-diamide synthase, EC 6.3.5.11
   2 H2O + 2 ATP + 2 L-Glutamine + Cobyrinate => Cob(II)yrinate-a,c-diamide + 2 L-Glutamate + 4 H+ + 2 ADP + 2 Orthophosphate  (cytosol)
   Genes: G_RTMO06184

17. cob(II)yrinic acid-a,c-diamide:FMN oxidoreductase, EC 1.16.8.1
   2 Cob(II)yrinate-a,c-diamide + flavin => 2 Cob(I)yrinate a,c diamide + FMN + 2 H+  (cytosol)
   Genes: G_RTMO12345

18. ATP:cob(I)yrinic acid-a,c-diamide Cobeta-adenosyltransferase, EC 2.5.1.17
   Cob(I)yrinate a,c diamide + ATP + H+ => Adenosyl cobyrinate a,c diamide + Triphosphate  (cytosol)
   Genes: G_RTMO02147

19. adenosylcobyric acid synthase (glutamine-hydrolysing), EC 6.3.5.10
   4 H2O + Adenosyl cobyrinate a,c diamide + 4 ATP + 4 L-Glutamine => Adenosyl cobyrinate hexaamide + 4 L-Glutamate + 8 H+ + 4 ADP + 4 Orthophosphate  (cytosol)
   Genes: G_RTMO02150

20. adenosylcobyric acid:(R)-1-aminopropan-2-yl phosphate ligase, EC 6.3.1.10
   D-1-Aminopropan-2-ol O-phosphate; + Adenosyl cobyrinate hexaamide + ATP => Adenosyl cobinamide phosphate + H+ + ADP + Orthophosphate  (cytosol)
   Genes: G_RTMO01033

21. Adenosyl cobinamide phosphate guanyltransferase, EC 2.7.7.62
   Adenosyl cobinamide phosphate + GTP => Adenosine-GDP-cobinamide + Pyrophosphate + 2 H+  (cytosol)
   Genes: G_RTMO01031

22. Adenosylcobalamin 5-phosphate synthase, EC 2.7.8.26
   Adenosine-GDP-cobinamide + alpha-Ribazole => Cobamide coenzyme + GMP  (cytosol)
   Genes: G_RTMO01030

23. adenosylcobyric acid:(R)-1-aminopropan-2-ol ligase (ADP-forming), EC 6.3.1.10
   (R)-1-Aminopropan-2-ol + Adenosyl cobyrinate hexaamide + ATP => Adenosyl cobinamide + H+ + ADP + Orthophosphate  (cytosol)
   Genes: G_RTMO01033

24. Adenosyl cobinamide kinase, EC 2.7.1.156
   Adenosyl cobinamide + ATP + H+ => Adenosyl cobinamide phosphate + ADP  (cytosol)
   Genes: G_RTMO01031

25. adenosylcobinamide kinase, EC 2.7.1.156
   Adenosyl cobinamide + GTP + H+ => Adenosyl cobinamide phosphate + GDP  (cytosol)
   Genes: G_RTMO01031

26. L-glutamate:tRNA(Glu) ligase (AMP-forming), EC 6.1.1.-, 6.1.1.17, 6.1.1.24
   ATP + L-Glutamate + TRNA (Glu) => L-Glutamyl-tRNA(Glu) + Pyrophosphate + AMP  (cytosol)
   Genes: G_RTMO04865

27. L-glutamate-semialdehyde: NADP+ oxidoreductase(L-glutamyl-tRNA(Glu)-forming), EC 1.2.1.70
   L-Glutamyl-tRNA(Glu) + NADPH + H+ => NADP+ + (S)-4-Amino-5-oxopentanoate + TRNA (Glu)  (cytosol)
   Genes: G_RTMO03026

28. (S)-4-Amino-5-oxopentanoate 4,5-aminomutase, EC 5.4.3.8
   (S)-4-Amino-5-oxopentanoate <=> 5-Aminolevulinate  (cytosol)
   Genes: G_RTMO03021 or G_RTMO00695

29. Sirohydrochlorin dehydrogenase (NAD), EC 1.3.1.76
   NAD+ + Precorrin => NADH + Sirohydrochlorin  (cytosol)
   Genes: G_RTMO06176

30. Sirohydrochlorin ferrochelatase, EC 4.99.1.4
   Fe2+ + Sirohydrochlorin => 3 H+ + Siroheme  (cytosol)
   Genes: G_RTMO06175

31. Uroporphyrinogen-III carboxy-lyase, EC 4.1.1.37
   Uroporphyrinogen + 4 H+ => 4 CO2 + Coproporphyrinogen  (cytosol)
   Genes: G_RTMO03677

32. coproporphyrinogen-III:S-adenosyl-L-methionine oxidoreductase(decarboxylating), EC 1.3.98.3, 1.3.99.22
   2 S-Adenosyl-L-methionine + Coproporphyrinogen => 2 5'-Deoxyadenosine + 2 CO2 + Protoporphyrinogen + 2 L-Methionine  (cytosol)
   Genes: G_RTMO04716 or G_RTMO04899

33. protoporphyrinogen-IX:oxygen oxidoreductase, EC 1.3.3.4
   Protoporphyrinogen + 3 Oxygen => 3 H2O2 + Protoporphyrin  (cytosol)
   Genes: G_RTMO04697

34. protoheme ferro-lyase (protoporphyrin-forming), EC 4.99.1.1
   Fe2+ + Protoporphyrin <=> Heme + 2 H+  (cytosol)
   Genes: G_RTMO04698

35. protoheme IX farnesyltransferase, EC 2.5.1.-
   H2O + Heme + trans,trans-Farnesyl => Pyrophosphate + Heme + H+  (cytosol)
   Genes: G_RTMO00417 or G_RTMO00808

36. S-adenosyl-L-methionine:uroporphyrinogen-III C-methyltransferase, EC 2.1.1.107
   S-Adenosyl-L-methionine + Uroporphyrinogen + 7 H+ => Precorrin 1 + S-Adenosyl-L-homocysteine  (cytosol)
   Genes: G_RTMO02148 or G_RTMO00595 or G_RTMO02950

37. S-adenosyl-L-methionine:precorrin-1 C-methyltransferase, EC 2.1.1.107
   Precorrin 1 + S-Adenosyl-L-methionine => S-Adenosyl-L-homocysteine + Precorrin + 9 H+  (cytosol)
   Genes: G_RTMO02148 or G_RTMO00595 or G_RTMO02950

38. Hydroxymethylbilane breakdown (spontaneous)
   Hydroxymethylbilane => H2O + Uroporphyrinogen I  (cytosol)
   Genes: G_RTMO12345

39. Uroporphyrinogen I carboxy-lyase, EC 4.1.1.37
   Uroporphyrinogen I + 8 H+ => Coproporphyrinogen I + 4 CO2  (cytosol)
   Genes: G_RTMO03677

40. Nicotinate-nucleotide:dimethylbenzimidazole phospho-D-ribosyltransferase, EC 2.4.2.21
   Dimethylbenzimidazole + Nicotinate ribonucleotide => N1-(5-Phospho-alpha-D-ribosyl)-5,6-dimethylbenzimidazole + Nicotinate  (cytosol)
   Genes: G_RTMO02149

41. Alpha-ribazole 5-phosphate phosphatase, EC 3.1.3.73
   H2O + N1-(5-Phospho-alpha-D-ribosyl)-5,6-dimethylbenzimidazole => alpha-Ribazole + 2 H+ + Orthophosphate  (cytosol)
   Genes: G_RTMO01029

42. precorrin-6Y:NADP+ oxidoreductase, EC 1.3.1.54
   Precorrin 6X + NADPH + H+ => Precorrin 6Y + NADP+  (cytosol)
   Genes: G_RTMO02158

43. S-Adenosyl-L-methionine:1-precorrin-6Y C5,15-methyltransferase (C-12-decarboxylating), EC 2.1.1.132
   Precorrin 6Y + 2 S-Adenosyl-L-methionine => Precorrin 8X + CO2 + 2 S-Adenosyl-L-homocysteine + 2 H+  (cytosol)
   Genes: G_RTMO02155

44. precorrin 8X 11,12-methylmutase, EC 5.4.99.61
   Precorrin 8X => Hydrogenobyrinate  (cytosol)
   Genes: G_RTMO02157

45. hydrogenobyrinic acid a,c-diamide synthase (glutamine-hydrolysing), EC 6.3.5.9
   2 H2O + Hydrogenobyrinate + 2 ATP + 2 L-Glutamine => Hydrogenobyrinate a,c diamide + 2 L-Glutamate + 4 H+ + 2 ADP + 2 Orthophosphate  (cytosol)
   Genes: G_RTMO02151

46. hydrogenobyrinic-acid-a,c-diamide:cobalt cobalt-ligase (ADP-forming), EC 6.6.1.2
   H2O + Hydrogenobyrinate a,c diamide + Cobalt + ATP => Cob(II)yrinate-a,c-diamide + 2 H+ + ADP + Orthophosphate  (cytosol)
   Genes: G_RTMO12345

47. ATP:cobinamide Cobeta-adenosyltransferase, EC 2.5.1.17
   Cobinamide + ATP + H+ => Adenosyl cobinamide + Triphosphate  (cytosol)
   Genes: G_RTMO02147

48. L threonine kinase, EC 2.7.1.177
   L-Threonine + ATP => L-Threonine phosphate + ADP  (cytosol)
   Genes: G_RTMO06047

49. L-threonine-O-3-phosphate carboxy-lyase, EC 4.1.1.81
   L-Threonine phosphate + H+ => D-1-Aminopropan-2-ol O-phosphate; + CO2  (cytosol)
   Genes: G_RTMO01032

Subsystem: 00860 - Porphyrin and chlorophyll metabolism